One subsystem of Generated by homology with MetaCyc database (JunGeng/Microbiota-D3), a genome-scale metabolic model of Segatella copri DSM 18205: 4 reactions and 4 genes.

1. arginosuccinate synthetase;argininosuccinate synthase, EC 6.3.4.5
   ATP + L-aspartate + L-citrulline → AMP + L-arginino-succinate + diphosphate + H+  (system)
   Genes: LK433_RS00755

2. argininosuccinate lyase;argininosuccinase, EC 4.3.2.1
   L-arginino-succinate ⇌ L-arginine + fumarate  (system)
   Genes: argH

3. acetylornithine aminotransferase;acetylornithine transaminase;N-acetylornithine aminotransferase, EC 2.6.1.11
   2-oxoglutarate + N-acetyl-L-ornithine ⇌ N-acetyl-L-glutamate 5-semialdehyde + L-glutamate  (system)
   Genes: LK433_RS00765

4. carbamoyl phosphate synthase;carbamoyl-phosphate synthetase;carbamoyl phosphate synthetase;glutamine-dependent carbamoyl-phosphate synthase;carbamoyl-phosphate synthase (glutamine-hydrolysing), EC 6.3.5.5
   2 ATP + L-glutamine + hydrogencarbonate + H2O → 2 ADP + carbamoyl phosphate + L-glutamate + 2 H+ + phosphate  (system)
   Genes: carB or carB

Subsystem: L-arginine biosynthesis III (via N-acetyl-L-citrulline)